One subsystem of SRR9221955.asm1 (Gibbons-Lab/2021_microbiome_course_data), a genome-scale metabolic model of an organism or community that the file does not name: 10 reactions and 1 gene.
The model file names no subsystems; reactions are grouped by the subsystem or pathway that their identifiers have in BiGG, VMH, KEGG or MetaCyc, so a group may be only a fragment of its pathway.

1. TNT nitroreductase 4 Hydroxylamino 2 6 dinitrotoluene
   H+ + 2 Nicotinamide adenine dinucleotide phosphate - reduced + 2 4 6 Trinitrotoluene => 4 Hydroxylamino 2 6 dinitrotoluene + H2O + 2 Nicotinamide adenine dinucleotide phosphate  (cytosol)
   Genes: k79_182_13

2. 2 4 6 dinitrotoluene meisenheimer dihydrideTNT derived hydroxylamines condensation
   4 Hydroxylamino 2 6 dinitrotoluene + 2 4 6 trinitrotoluene Meisenheimer dihydride complex => N N bis 3 5 dinitrotolyl amine + H2O + Nitrite  (cytosol)
   Genes: none (spontaneous)

3. N N bis 3 5 dinitrotolyl  amine extrusion pump
   N N bis 3 5 dinitrotolyl amine [cytosol] + H+ [periplasm] => N N bis 3 5 dinitrotolyl amine [extracellular space] + H+ [cytosol]

4. TNT nitroreductase 4 Hydroxylamino 2 6 dinitrotoluene
   H+ + 2 Nicotinamide adenine dinucleotide - reduced + 2 4 6 Trinitrotoluene => 4 Hydroxylamino 2 6 dinitrotoluene + H2O + 2 Nicotinamide adenine dinucleotide  (cytosol)
   Genes: k79_182_13

5. TNT nitroreductase 2 Hydroxylamino 4 6 dinitrotoluene
   H+ + 2 Nicotinamide adenine dinucleotide phosphate - reduced + 2 4 6 Trinitrotoluene => 2 Hydroxylamino 4 6 dinitrotoluene + H2O + 2 Nicotinamide adenine dinucleotide phosphate  (cytosol)
   Genes: k79_182_13

6. 2 4 6 dinitrotoluene meisenheimer dihydrideTNT derived hydroxylamines condensation
   2 Hydroxylamino 4 6 dinitrotoluene + 2 4 6 trinitrotoluene Meisenheimer dihydride complex => N 2 methyl 3 5 dinitrophenyl 4 methyl 3 5 dinitroaniline + H2O + Nitrite  (cytosol)
   Genes: none (spontaneous)

7. N  2 methyl 3 5 dinitrophenyl  4 methyl 3 5 dinitroaniline extrusion pump
   N 2 methyl 3 5 dinitrophenyl 4 methyl 3 5 dinitroaniline [cytosol] + H+ [periplasm] => N 2 methyl 3 5 dinitrophenyl 4 methyl 3 5 dinitroaniline [extracellular space] + H+ [cytosol]

8. TNT nitroreductase 2 Hydroxylamino 4 6 dinitrotoluene
   H+ + 2 Nicotinamide adenine dinucleotide - reduced + 2 4 6 Trinitrotoluene => 2 Hydroxylamino 4 6 dinitrotoluene + H2O + 2 Nicotinamide adenine dinucleotide  (cytosol)
   Genes: k79_182_13

9. TNT nitroreductase Meisenheimer monohydride complex forming
   H+ + Nicotinamide adenine dinucleotide phosphate - reduced + 2 2 4 6 Trinitrotoluene => Nicotinamide adenine dinucleotide phosphate + 2 2 4 6 Trinitrotoluene Meisenheimer monohydride complex  (cytosol)
   Genes: k79_182_13

10. TNT nitroreductase Meisenheimer dihydride complex forming
   H+ + Nicotinamide adenine dinucleotide phosphate - reduced + 2 2 4 6 Trinitrotoluene Meisenheimer monohydride complex => Nicotinamide adenine dinucleotide phosphate + 2 2 4 6 trinitrotoluene Meisenheimer dihydride complex  (cytosol)
   Genes: k79_182_13

Subsystem: Xenobiotic tolerance